One subsystem of KBase model GCF_000017045.1, a genome-scale metabolic model of Clostridium botulinum A str. Hall: 6 reactions and 7 genes.
The model file names no subsystems; reactions are grouped by the subsystem or pathway that their identifiers have in BiGG, VMH, KEGG or MetaCyc, so a group may be only a fragment of its pathway.

- H2O + Maltose → 2 D-Glucose in the cytosol. maltose glucohydrolase (EC 3.2.1.20), encoded by CLC_1632.
- H2O + Trehalose 6-phosphate ⇌ D-Glucose + D-glucose-6-phosphate in the cytosol. alpha,alpha-Trehalose-6-phosphate phosphoglucohydrolase (EC 3.2.1.122, 3.2.1.93), encoded by CLC_1934.
- H2O + CELB → 2 beta-D-Glucose in the cytosol. cellobiose glucohydrolase (EC 3.2.1.21), encoded by CLC_0935.
- CTP + Glucose-1-phosphate ⇌ PPi + CDP-glucose in the cytosol. CTP:alpha-D-glucose-1-phosphate cytidylyltransferase (EC 2.7.7.33), encoded by CLC_2592.
- H2O + maltose-6-phosphate → D-Glucose + D-glucose-6-phosphate in the cytosol. Maltose-6'-phosphate 6-phosphoglucohydrolase (EC 3.2.1.122), encoded by CLC_0337 and CLC_0326 and CLC_0348.
- H2O + CELB → 2 D-Glucose in the cytosol. cellobiose glucohydrolase (EC 3.2.1.21, 3.2.1.74), encoded by CLC_0935.

Genes: CLC_1632, CLC_0935, CLC_1934, CLC_2592, CLC_0337, CLC_0326, CLC_0348

Subsystem: Starch and sucrose metabolism